Carotenoid biosynthesis in Chlorobaculum parvum (strain NCIB 8327)
Subsystem of Path2Models BMID000000141912, a genome-scale metabolic model of Chlorobaculum parvum (strain NCIB 8327). It holds 30 reactions and 10 genes.
The model assigns no subsystems; reactions are grouped by the KEGG pathway of their KEGG reaction, so a group may be only a fragment of its pathway. Arrows are two-way because the pipeline did not curate directions.

1. R07858
   Isorenieratene <-> beta-Isorenieratene  (intracellular)
   Genes: Cpar_1713

2. R07857
   all-trans-beta-carotene <-> beta-Isorenieratene  (intracellular)
   Genes: Cpar_1713

3. lycopene hydro-lyase (1-hydroxy-1,2-dihydrolycopene-forming), EC 4.2.1.131
   H2O + 3,4-Dihydroanhydrorhodovibrin <-> 3',4'-Dihydrorhodovibrin  (intracellular)
   Genes: Cpar_1736

4. lycopene hydro-lyase (1-hydroxy-1,2-dihydrolycopene-forming), EC 4.2.1.131
   H2O + anhydrorhodovibrin <-> rhodovibrin  (intracellular)
   Genes: Cpar_1736

5. lycopene hydro-lyase (1-hydroxy-1,2-dihydrolycopene-forming), EC 4.2.1.131
   H2O + lycopene <-> rhodopin  (intracellular)
   Genes: Cpar_1736

6. lycopene hydro-lyase (1-hydroxy-1,2-dihydrolycopene-forming), EC 4.2.1.131
   H2O + spheroiden-2-one <-> Hydroxyspheroidenone  (intracellular)
   Genes: Cpar_1736

7. lycopene hydro-lyase (1-hydroxy-1,2-dihydrolycopene-forming), EC 4.2.1.131
   H2O + spheroidene <-> Hydroxyspheroidene  (intracellular)
   Genes: Cpar_1736

8. carotenoid beta-end group lyase (decyclizing), EC 5.5.1.19
   all-trans-beta-carotene <-> gamma-carotene  (intracellular)
   Genes: Cpar_0452

9. R07541
   gamma-carotene <-> Chlorobactene  (intracellular)
   Genes: Cpar_1713

10. lycopene hydro-lyase (1-hydroxy-1,2-dihydrolycopene-forming), EC 4.2.1.131
   H2O + Chlorobactene <-> Hydroxychlorobactene  (intracellular)
   Genes: Cpar_1736

11. R07544
   Hydroxychlorobactene <-> Hydroxychlorobactene glucoside  (intracellular)
   Genes: Cpar_0248

12. R07545
   Hydroxychlorobactene glucoside <-> Hydroxychlorobactene glucoside ester  (intracellular)
   Genes: Cpar_1245

13. lycopene hydro-lyase (1-hydroxy-1,2-dihydrolycopene-forming), EC 4.2.1.131
   gamma-carotene + H2O <-> 1'-Hydroxy-gamma-carotene  (intracellular)
   Genes: Cpar_1736

14. R07546
   1'-Hydroxy-gamma-carotene <-> 1'-Hydroxy-gamma-carotene glucoside  (intracellular)
   Genes: Cpar_0248

15. R07547
   1'-Hydroxy-gamma-carotene glucoside <-> 1'-Hydroxy-gamma-carotene glucoside ester  (intracellular)
   Genes: Cpar_1245

16. carotenoid beta-end group lyase (decyclizing), EC 5.5.1.19
   lycopene <-> gamma-carotene  (intracellular)
   Genes: Cpar_0452

17. Geranylgeranyl-diphosphate:geranylgeranyl-diphosphate geranylgeranyltransferase, EC 2.5.1.32, 2.5.1.99
   2 Geranylgeranyl diphosphate <-> diphosphate(3-) + (1R,2R,3R)-prephytoene diphosphate  (intracellular)
   Genes: Cpar_0777

18. prephytoene diphosphate:geranylgeranyl-diphosphate geranylgeranyltransferase, EC 2.5.1.32
   diphosphate(3-) + 15-cis-phytoene <-> (1R,2R,3R)-prephytoene diphosphate  (intracellular)
   Genes: Cpar_0777 or MetaCyc_GH95_805_MONOMER

19. prephytoene diphosphate:geranylgeranyl-diphosphate geranylgeranyltransferase, EC 2.5.1.32, 2.5.1.99
   diphosphate(3-) + all-trans-phytoene <-> (1R,2R,3R)-prephytoene diphosphate  (intracellular)
   Genes: Cpar_0777 or MetaCyc_GH95_805_MONOMER

20. farnesyl-diphosphate:farnesyl-diphosphate farnesyltransferase, EC 2.5.1.-, 2.5.1.103, 2.5.1.21, 2.5.1.96
   2 Farnesyl diphosphate <-> diphosphate(3-) + presqualene diphosphate  (intracellular)
   Genes: MetaCyc_GH95_805_MONOMER

21. 9,9'-dicis-zeta-carotene:quinone oxidoreductase, EC 1.3.5.6
   a quinone + 9,9'-di-cis-zeta-carotene <-> a quinol + 7,9,9'-tri-cis-neurosporene  (intracellular)
   Genes: Cpar_0751

22. 7,9,9'-tricis-neurosporene:quinone oxidoreductase, EC 1.3.5.6
   a quinone + 7,9,9'-tri-cis-neurosporene <-> 7,7',9,9'-tetra-cis-lycopene + a quinol  (intracellular)
   Genes: Cpar_0751

23. 7,9,7',9'-tetracis-lycopene cis-trans-isomerase, EC 5.2.1.13
   lycopene <-> 7,7',9,9'-tetra-cis-lycopene  (intracellular)
   Genes: Cpar_0650

24. lycopene hydro-lyase (1-hydroxy-1,2-dihydrolycopene-forming), EC 4.2.1.131
   H2O + neurosporene <-> 1-hydroxyneurosporene  (intracellular)
   Genes: Cpar_1736

25. Neurosporene, hydrogen-donor:oxygen oxidoreductase, EC 1.3.5.6, 1.3.99.26, 1.3.99.30, 1.3.99.31
   2 H2O + lycopene + an oxidized electron acceptor <-> AH2 + dioxygen + neurosporene  (intracellular)
   Genes: Cpar_0751

26. zeta-Carotene, hydrogen-donor:oxygen oxidoreductase, EC 1.3.5.6, 1.3.99.26, 1.3.99.28, 1.3.99.30, 1.3.99.31
   2 H2O + an oxidized electron acceptor + neurosporene <-> all-trans-zeta-carotene + AH2 + dioxygen  (intracellular)
   Genes: Cpar_0751

27. 15-cis-phytoene:acceptor oxidoreductase, EC 1.3.5.5, 1.3.99.-, 1.3.99.28, 1.3.99.29, 1.3.99.30, 1.3.99.31
   all-trans-zeta-carotene + AH2 <-> all-trans-phytofluene + an oxidized electron acceptor  (intracellular)
   Genes: Cpar_0836

28. 15-cis-phytoene:plastoquinone oxidoreductase, EC 1.3.5.5
   all-trans-phytofluene + AH2 <-> all-trans-phytoene + an oxidized electron acceptor  (intracellular)
   Genes: Cpar_0836

29. 15-cis-phytoene:plastoquinone oxidoreductase, EC 1.3.5.5
   15-cis-phytoene + Plastoquinone <-> 15,9'-di-cis-phytofluene + Plastoquinol  (intracellular)
   Genes: Cpar_0836

30. 15,9'-dicis-phytofluene:plastoquinone oxidoreductase, EC 1.3.5.5
   9,9',15-tri-cis-zeta-carotene + Plastoquinol <-> 15,9'-di-cis-phytofluene + Plastoquinone  (intracellular)
   Genes: Cpar_0836